Pathway: Metabolic pathways - Ostrea edulis (European flat oyster) (part 8 of 11)
KEGG pathway oed01100
Organism: Ostrea edulis (European flat oyster) (Eukaryotes > Animals > other Protostomes > Mollusks)
Genes are placed on KEGG's reference pathway by orthology. The organism may not use every step.

## Further reactions
- Hydroxyproline <=> L-1-Pyrroline-3-hydroxy-5-carboxylate. Hydroxyproline + NAD+ <=> L-1-Pyrroline-3-hydroxy-5-carboxylate + NADH + H+ (R03291, EC 1.5.1.2). Catalysed by pyrroline-5-carboxylate reductase: 125645539, 125646738.
- Hydroxyproline <=> L-1-Pyrroline-3-hydroxy-5-carboxylate. Hydroxyproline + NADP+ <=> L-1-Pyrroline-3-hydroxy-5-carboxylate + NADPH + H+ (R03293, EC 1.5.1.2). Catalysed by pyrroline-5-carboxylate reductase: 125645539, 125646738.
- Hydroxyproline <=> L-1-Pyrroline-3-hydroxy-5-carboxylate. Hydroxyproline + Quinone <=> L-1-Pyrroline-3-hydroxy-5-carboxylate + Hydroquinone (R03295, EC 1.5.5.3). Catalysed by hydroxyproline dehydrogenase: 125664753.
- alpha-D-Ribose 1-phosphate <=> D-Ribose 5-phosphate (R01057, EC 5.4.2.2, 5.4.2.7). Catalysed by phosphoglucomutase: 125670310; phosphoglucomutase / phosphopentomutase: 125680601.
- UMP <=> UTP. UTP + H2O <=> UMP + Diphosphate (R00662, EC 3.6.1.-). Catalysed by putative bifunctional nucleoside triphosphate pyrophosphatase / methyltransferase: 125650587.
- UMP <=> Uridine. UMP + H2O <=> Uridine + Orthophosphate (R00963, EC 3.1.3.5). Catalysed by 5'-nucleotidase: 125650963, 125658103, 125660384, 125671996; 5'-nucleotidase: 125673659, 125673816, 125675588.
- UMP <=> Uridine. UTP + Uridine <=> UDP + UMP (R00967). Catalysed by uridine kinase: 125668454, 125680693.
- UMP <=> Uridine. GTP + Uridine <=> GDP + UMP (R00968, EC 2.7.1.48). Catalysed by uridine kinase: 125668454, 125680693.
- UMP <=> Uridine. ITP + Uridine <=> IDP + UMP (R00970). Catalysed by uridine kinase: 125668454, 125680693.
- UMP <=> Uridine. dGTP + Uridine <=> dGDP + UMP (R01880). Catalysed by uridine kinase: 125668454, 125680693.
- UMP <=> Uridine. dTTP + Uridine <=> dTDP + UMP (R02097). Catalysed by uridine kinase: 125668454, 125680693.
- UMP <=> Uridine. dCTP + Uridine <=> dCDP + UMP (R02327). Catalysed by uridine kinase: 125668454, 125680693.
- UMP <=> Uridine. dUTP + Uridine <=> dUDP + UMP (R02332). Catalysed by uridine kinase: 125668454, 125680693.
- Riboflavin <=> FMN. FMN + H2O <=> Riboflavin + Orthophosphate (R00548, EC 3.1.3.2). Catalysed by tartrate-resistant acid phosphatase type 5: 125671551; low molecular weight phosphotyrosine protein phosphatase: 125645947; lysosomal acid phosphatase: 125665701, 125666813.
- Thiamin diphosphate <=> Thiamin monophosphate. Thiamin diphosphate + H2O <=> Thiamin monophosphate + Orthophosphate (R00615, EC 3.6.1.15). Catalysed by nucleoside-triphosphatase: 125650630.
- Thiamin diphosphate <=> Thiamin triphosphate. Thiamin diphosphate + ADP <=> Thiamin triphosphate + AMP (R11319, EC 2.7.4.3). Catalysed by adenylate kinase: 125645680, 125649024, 125679674.
- 1-Phosphatidyl-D-myo-inositol <=> Inositol 1-phosphate. 1-Phosphatidyl-D-myo-inositol + H2O <=> Inositol 1-phosphate + 1,2-Diacyl-sn-glycerol (R03332, EC 3.1.4.11). Catalysed by phosphatidylinositol phospholipase C, gamma-1: 125648918; phosphatidylinositol phospholipase C, delta: 125645955; phosphatidylinositol phospholipase C, beta: 125652308, 125652508; phosphatidylinositol phospholipase C, epsilon: 125660373.
- Inositol 1-phosphate <=> myo-Inositol. Inositol 1-phosphate + H2O <=> myo-Inositol + Orthophosphate (R01185, EC 3.1.3.25). Catalysed by myo-inositol-1(or 4)-monophosphatase: 125660412.
- myo-Inositol <=> 2,4,6/3,5-Pentahydroxycyclohexanone. myo-Inositol + NAD+ <=> 2,4,6/3,5-Pentahydroxycyclohexanone + NADH + H+ (R01183, EC 1.1.1.18). Catalysed by myo-inositol 2-dehydrogenase / D-chiro-inositol 1-dehydrogenase: 125665201.
- myo-Inositol + CDP-diacylglycerol <=> 1-Phosphatidyl-D-myo-inositol. CDP-diacylglycerol + myo-Inositol <=> CMP + 1-Phosphatidyl-D-myo-inositol (R01802, EC 2.7.8.11). Catalysed by CDP-diacylglycerol--inositol 3-phosphatidyltransferase: 125661582.
- 1-Phosphatidyl-D-myo-inositol <=> 1-Phosphatidyl-1D-myo-inositol 3-phosphate. ATP + 1-Phosphatidyl-D-myo-inositol <=> ADP + 1-Phosphatidyl-1D-myo-inositol 3-phosphate (R03362, EC 2.7.1.137, 2.7.1.154). Catalysed by phosphatidylinositol 3-kinase: 125650440; phosphatidylinositol-4-phosphate 3-kinase: 125682956.
- 1-Phosphatidyl-D-myo-inositol <=> 1-Phosphatidyl-1D-myo-inositol 3-phosphate. 1-Phosphatidyl-1D-myo-inositol 3-phosphate + H2O <=> 1-Phosphatidyl-D-myo-inositol + Orthophosphate (R03363, EC 3.1.3.67). Catalysed by phosphatidylinositol-3,4,5-trisphosphate 3-phosphatase and dual-specificity protein phosphatase PTEN: 125670142.
- 1-Phosphatidyl-D-myo-inositol <=> 1-Phosphatidyl-1D-myo-inositol 4-phosphate. 1-Phosphatidyl-1D-myo-inositol 4-phosphate + H2O <=> 1-Phosphatidyl-D-myo-inositol + Orthophosphate (R11680, EC 3.1.3.-). Catalysed by phosphatidylinositol 4-phosphatase: 130053127; phosphatidylinositol 4-phosphatase: 125659904.
- 1-Phosphatidyl-1D-myo-inositol 4-phosphate <=> 1-Phosphatidyl-D-myo-inositol 4,5-bisphosphate. 1-Phosphatidyl-D-myo-inositol 4,5-bisphosphate + H2O <=> 1-Phosphatidyl-1D-myo-inositol 4-phosphate + Orthophosphate (R04404, EC 3.1.3.36). Catalysed by inositol polyphosphate 5-phosphatase INPP5B/F: 125673480; inositol polyphosphate 5-phosphatase INPP5E: 125682469; synaptojanin: 125645651.
- 1-Phosphatidyl-1D-myo-inositol 4-phosphate <=> 1-Phosphatidyl-1D-myo-inositol 3,4-bisphosphate. ATP + 1-Phosphatidyl-1D-myo-inositol 4-phosphate <=> ADP + 1-Phosphatidyl-1D-myo-inositol 3,4-bisphosphate (R05795, EC 2.7.1.154). Catalysed by phosphatidylinositol-4-phosphate 3-kinase: 125682956.
- 1-Phosphatidyl-1D-myo-inositol 3,4-bisphosphate <=> 1-Phosphatidyl-1D-myo-inositol 3-phosphate. 1-Phosphatidyl-1D-myo-inositol 3,4-bisphosphate + H2O <=> 1-Phosphatidyl-1D-myo-inositol 3-phosphate + Orthophosphate (R07299, EC 3.1.3.66). Catalysed by inositol polyphosphate-4-phosphatase: 125678244.
- (GlcN)1 (Ino-P)1 <=> 6-(alpha-D-glucosaminyl)-1D-myo-inositol. G00144 + H2O <=> 6-(alpha-D-glucosaminyl)-1D-myo-inositol + Phosphatidate (R06623, EC 3.1.4.50). Catalysed by glycosylphosphatidylinositol phospholipase D: 125668748, 125668749, 125669462.
- (GlcN)1 (Ino(acyl)-P)1 (Man)3 (EtN)1 (P)1 <=> (GlcN)1 (Ino(acyl)-P)1 (Man)4 (EtN)1 (P)1. Dolichyl phosphate D-mannose + G00149 <=> Dolichyl phosphate + G00140 (R07129, EC 2.4.1.-). Catalysed by GPI mannosyltransferase 4: 125673681.
- (GlcN)1 (Ino(acyl)-P)1 (Man)4 (EtN)1 (P)1 <=> (GlcN)1 (Ino(acyl)-P)1 (Man)4 (EtN)2 (P)2. Phosphatidylethanolamine + G00140 <=> 1,2-Diacyl-sn-glycerol + G00141 (R05923, EC 2.7.-.-). Catalysed by GPI ethanolamine phosphate transferase 2/3 subunit F: 125648990; GPI ethanolamine phosphate transferase 3 subunit O: 125651591.
- (GlcN)1 (Ino(acyl)-P)1 (Man)4 (EtN)2 (P)2 <=> (GlcN)1 (Ino(acyl)-P)1 (Man)4 (EtN)3 (P)3. Phosphatidylethanolamine + G00141 <=> 1,2-Diacyl-sn-glycerol + G00151 (R05924, EC 2.7.-.-). Catalysed by GPI ethanolamine phosphate transferase 2/3 subunit F: 125648990; ethanolamine phosphate transferase 2 subunit G: 125667896.
- 2-Polyprenyl-6-methoxyphenol <=> 2-Polyprenyl-6-methoxy-1,4-benzoquinone. 2-Polyprenyl-6-methoxyphenol + Oxygen <=> 2-Polyprenyl-6-methoxy-1,4-benzoquinone + H2O (R08773, EC 1.14.13.-). Catalysed by 4-hydroxy-3-polyprenylbenzoate 5-hydroxylase / 2-methoxy-6-polyprenylphenol 4-hydroxylase: 125652414.
- 2-Polyprenyl-6-methoxy-1,4-benzoquinone <=> 2-Polyprenyl-3-methyl-6-methoxy-1,4-benzoquinone. 2-Polyprenyl-6-methoxy-1,4-benzoquinone + S-Adenosyl-L-methionine <=> 2-Polyprenyl-3-methyl-6-methoxy-1,4-benzoquinone + S-Adenosyl-L-homocysteine (R08774). Catalysed by 2-methoxy-6-polyprenyl-1,4-benzoquinol methylase: 125649553.
- 2-Polyprenyl-3-methyl-6-methoxy-1,4-benzoquinone <=> 2-Polyprenyl-3-methyl-5-hydroxy-6-methoxy-1,4-benzoquinone. 2-Polyprenyl-3-methyl-6-methoxy-1,4-benzoquinone + Reduced acceptor + Oxygen <=> 2-Polyprenyl-3-methyl-5-hydroxy-6-methoxy-1,4-benzoquinone + Acceptor + H2O (R08775, EC 1.14.13.-). Catalysed by 3-demethoxyubiquinol 3-hydroxylase: 125668131.
- L-Homocysteine <=> L-Methionine. S-Methyl-L-methionine + L-Homocysteine <=> 2 L-Methionine (R11063, EC 2.1.1.10). Catalysed by homocysteine S-methyltransferase: 125676132, 130048310, 130048311, 125654815, 125658435, 125676131, 130048255, 130048308.
- Sucrose <=> D-Glucose + D-Fructose. Sucrose + H2O <=> D-Fructose + D-Glucose (R00801, EC 3.2.1.20). Catalysed by alpha-glucosidase: 125678832; maltase-glucoamylase: 125668043; lysosomal alpha-glucosidase: 125668224.
- alpha,alpha-Trehalose <=> D-Glucose. alpha,alpha-Trehalose + H2O <=> 2 D-Glucose (R00010, EC 3.2.1.28). Catalysed by alpha,alpha-trehalase: 125681166.
- Cellobiose <=> D-Glucose. Cellobiose + H2O <=> 2 D-Glucose (R00306, EC 3.2.1.21). Catalysed by beta-glucosidase: 125674036, 125676010.
- Cellulose <=> Cellodextrin. Cellulose + H2O <=> Cellulose + Cellodextrin (R11307, EC 3.2.1.4). Catalysed by endoglucanase: 125648266, 125653471, 130054902.
- Cellodextrin <=> Cellobiose. Cellodextrin + (n-2) H2O <=> (n-2) D-Glucose + Cellobiose (R02887, EC 3.2.1.21). Catalysed by beta-glucosidase: 125674036, 125676010.
- Cellodextrin <=> Cellobiose (R11308, EC 3.2.1.4). Catalysed by endoglucanase: 125648266, 125653471, 130054902.
- beta-D-Glucoside <=> D-Glucose. beta-D-Glucoside + H2O <=> D-Glucose + ROH (R03527, EC 3.2.1.21). Catalysed by beta-glucosidase: 125674036, 125676010.
- UDP-glucuronate <=> D-Glucuronate. UDP-glucuronate + H2O <=> UDP + D-Glucuronate (R08615, EC 2.4.1.17). Catalysed by glucuronosyltransferase: 125647018, 125683857, 125683858.
- D-Glucuronolactone <=> D-Glucarate. D-Glucuronolactone + NAD+ + 2 H2O <=> D-Glucarate + NADH + H+ (R02957, EC 1.2.1.3). Catalysed by aldehyde dehydrogenase (NAD+): 125650221, 125675612; aldehyde dehydrogenase family 9 member A1: 130050972; aldehyde dehydrogenase family 7 member A1: 125650949.
- L-Arabitol <=> L-Arabinose. L-Arabitol + NAD+ <=> L-Arabinose + NADH + H+ (R01758, EC 1.1.1.21). Catalysed by aldehyde reductase: 125679287.
- L-Arabitol <=> L-Arabinose. L-Arabitol + NADP+ <=> L-Arabinose + NADPH + H+ (R01759, EC 1.1.1.21). Catalysed by aldehyde reductase: 125679287.
- (GlcNAc)3 (Man)3 (Asn)1 <=> (GlcNAc)3 (LFuc)1 (Man)3 (Asn)1. GDP-L-fucose + G00014 <=> GDP + G10770 (R09319, EC 2.4.1.68). Catalysed by glycoprotein 6-alpha-L-fucosyltransferase: 125649700.
- (Gal)1 (GlcNAc)3 (LFuc)1 (Man)3 (Asn)1 <=> (Gal)1 (GlcNAc)2 (LFuc)1 (Man)3 (Asn)1. G13057 + H2O <=> N-Acetyl-D-glucosamine + G13058 (R09323, EC 3.2.1.52). Catalysed by hexosaminidase: 125668248.
- (Gal)1 (GlcNAc)2 (LFuc)1 (Man)3 (Asn)1 <=> (Gal)1 (GlcNAc)2 (LFuc)2 (Man)3 (Asn)1. GDP-L-fucose + G13058 <=> GDP + G13059 (R09324, EC 2.4.1.-). Catalysed by alpha-1,3-fucosyltransferase: 125645609, 125647826, 125661364, 125680727.
- (GlcNAc)3 (LFuc)1 (Man)3 (Asn)1 <=> (GlcNAc)3 (LFuc)2 (Man)3. GDP-L-fucose + G10770 <=> GDP + G05477 (R11318, EC 2.4.1.214). Catalysed by glycoprotein 3-alpha-L-fucosyltransferase: 125645608, 125645960, 125652629, 125658230, 125666024, 125674931, 125676000, 130052739.
- (GlcNAc)4 (Man)3 (Asn)1 <=> (GlcNAc)4 (Man)3 (Xyl)1 (Asn)1. UDP-D-xylose + G00015 <=> UDP + G00179 (R06016, EC 2.4.2.38). Catalysed by glycoprotein 2-beta-D-xylosyltransferase: 125658138, 125679873.
- (GlcNAc)4 (Man)3 (Xyl)1 (Asn)1 <=> (GlcNAc)4 (LFuc)1 (Man)3 (Xyl)1 (Asn)1. GDP-L-fucose + G00179 <=> GDP + G13056 (R09318, EC 2.4.1.214). Catalysed by glycoprotein 3-alpha-L-fucosyltransferase: 125645608, 125645960, 125652629, 125658230, 125666024, 125674931, 125676000, 130052739.
- Indole-3-acetaldehyde <=> Indole-3-acetate. Indole-3-acetaldehyde + NAD+ + H2O <=> Indole-3-acetate + NADH + H+ (R02678, EC 1.2.1.3). Catalysed by aldehyde dehydrogenase (NAD+): 125650221, 125675612; aldehyde dehydrogenase family 9 member A1: 130050972; aldehyde dehydrogenase family 7 member A1: 125650949.
- L-Tryptophan <=> Indolepyruvate. L-Tryptophan + H2O + Oxygen <=> Indolepyruvate + Ammonia + Hydrogen peroxide (R00677, EC 1.4.3.2). Catalysed by L-amino-acid oxidase: 125650797, 125651195, 125652609.
- (Indol-3-yl)acetamide <=> Indole-3-acetate. (Indol-3-yl)acetamide + H2O <=> Indole-3-acetate + Ammonia (R03096, EC 3.5.1.4). Catalysed by amidase: 130048371.
- 3,4-Dihydroxyphenylacetaldehyde <=> 3,4-Dihydroxyphenylacetate. 3,4-Dihydroxyphenylacetaldehyde + NAD+ + H2O <=> 3,4-Dihydroxyphenylacetate + NADH + H+ (R03300, EC 1.2.1.5). Catalysed by aldehyde dehydrogenase (NAD(P)+): 125645951.
- 3,4-Dihydroxyphenylacetaldehyde <=> 3,4-Dihydroxyphenylacetate. 3,4-Dihydroxyphenylacetaldehyde + NADP+ + H2O <=> 3,4-Dihydroxyphenylacetate + NADPH + H+ (R03302, EC 1.2.1.5). Catalysed by aldehyde dehydrogenase (NAD(P)+): 125645951.
- L-Formylkynurenine <=> Formylanthranilate. L-Formylkynurenine + H2O <=> Formylanthranilate + L-Alanine (R03936, EC 3.7.1.3). Catalysed by kynureninase: 125645620.
- Formylanthranilate <=> Anthranilate. Formylanthranilate + H2O <=> Formate + Anthranilate (R00988, EC 3.5.1.9). Catalysed by arylformamidase: 125673089.
- Anthranilate <=> L-Kynurenine. L-Kynurenine + H2O <=> Anthranilate + L-Alanine (R00987, EC 3.7.1.3). Catalysed by kynureninase: 125645620.
- L-Kynurenine <=> 4-(2-Aminophenyl)-2,4-dioxobutanoate. L-Kynurenine + 2-Oxoglutarate <=> 4-(2-Aminophenyl)-2,4-dioxobutanoate + L-Glutamate (R01956, EC 2.6.1.7). Catalysed by kynurenine---oxoglutarate transaminase / cysteine-S-conjugate beta-lyase / glutamine---phenylpyruvate transaminase: 125647520, 125678277; kynurenine/2-aminoadipate aminotransferase: 125668381, 125668386.
- 3-Hydroxyanthranilate <=> Cinnavalininate. 2 3-Hydroxyanthranilate + 4 Oxygen <=> Cinnavalininate + 2 Superoxide + 2 Hydrogen peroxide + 2 H+ (R02670, EC 1.11.1.6). Catalysed by catalase: 125673004, 125674405.
- Nicotinate D-ribonucleotide <=> Nicotinate. Nicotinate D-ribonucleotide + Diphosphate + ADP + Orthophosphate <=> Nicotinate + 5-Phospho-alpha-D-ribose 1-diphosphate + ATP + H2O + H+ (R01724, EC 6.3.4.21). Catalysed by nicotinate phosphoribosyltransferase: 125646097.
- Nicotinate D-ribonucleotide <=> Deamino-NAD+. Deamino-NAD+ + H2O <=> AMP + Nicotinate D-ribonucleotide (R03004, EC 3.6.1.22). Catalysed by NAD+ diphosphatase: 125676126.
- Nicotinate D-ribonucleotide <=> Nicotinate D-ribonucleoside. Nicotinate D-ribonucleotide + H2O <=> Nicotinate D-ribonucleoside + Orthophosphate (R03346, EC 3.1.3.5). Catalysed by 5'-nucleotidase: 125650963, 125658103, 125660384, 125671996; 5'-nucleotidase: 125673659, 125673816, 125675588.
- Nicotinate D-ribonucleoside <=> Nicotinate. Nicotinate D-ribonucleoside + Orthophosphate <=> Nicotinate + alpha-D-Ribose 1-phosphate + H+ (R02295, EC 2.4.2.1). Catalysed by purine-nucleoside phosphorylase: 125670754.
- Nicotinate D-ribonucleotide <=> Nicotinate D-ribonucleoside. Nicotinate D-ribonucleotide + ADP <=> Nicotinate D-ribonucleoside + ATP (R03347, EC 2.7.1.173). Catalysed by nicotinamide/nicotinate riboside kinase: 125651798.
- NAD+ <=> Nicotinamide. NAD+ + H2O <=> Nicotinamide + ADP-ribose (R00102, EC 3.2.2.6). Catalysed by ADP-ribosyl cyclase 2: 125659704; NAD(+) hydrolase SARM1: 125650219, 125673579.
- NAD+ <=> NADP+. ATP + NAD+ <=> ADP + NADP+ (R00104, EC 2.7.1.23). Catalysed by NAD+ kinase: 125671585.
- NAD+ <=> Nicotinamide. NAD+ + Histone N6-acetyl-L-lysine + H2O <=> Nicotinamide + Histone-L-lysine + O-Acetyl-ADP-ribose + H+ (R10633, EC 2.3.1.286). Catalysed by NAD-dependent protein deacetylase sirtuin 1: 125670662; NAD-dependent protein deacetylase sirtuin 2: 125651989, 125652644; NAD-dependent protein deacetylase/lipoamidase sirtuin 4: 125666589; NAD-dependent protein deacetylase sirtuin 5: 125665741; NAD-dependent protein deacetylase sirtuin 6: 125648828, 125667901, 125668795, 125668796, 125672119; NAD-dependent protein deacetylase sirtuin 7: 125670769.
- NAD+ <=> Nicotinamide. NAD+ + Protein N6-acetyl-L-lysine + H2O <=> Nicotinamide + Protein lysine + O-Acetyl-ADP-ribose + H+ (R10634, EC 2.3.1.286). Catalysed by NAD-dependent protein deacetylase sirtuin 1: 125670662; NAD-dependent protein deacetylase sirtuin 2: 125651989, 125652644; NAD-dependent protein deacetylase/lipoamidase sirtuin 4: 125666589; NAD-dependent protein deacetylase sirtuin 5: 125665741; NAD-dependent protein deacetylase sirtuin 6: 125648828, 125667901, 125668795, 125668796, 125672119; NAD-dependent protein deacetylase sirtuin 7: 125670769.
- NAD+ <=> NADP+. NADPH + NAD+ + H+ <=> NADP+ + NADH + H+ (R13176, EC 7.1.1.1). Catalysed by proton-translocating NAD(P)+ transhydrogenase: 125646309.
- dGDP <=> dGTP. dGTP + Pyruvate <=> dGDP + Phosphoenolpyruvate (R01858, EC 2.7.1.40). Catalysed by pyruvate kinase: 125658409, 125661222.
- dCDP <=> dCMP. ATP + dCMP <=> ADP + dCDP (R01665, EC 2.7.4.14). Catalysed by UMP-CMP kinase: 125670834; UMP-CMP kinase 2, mitochondrial: 125666834.
- Links Enzyme N6-(lipoyl)lysine + 4-Methyl-2-oxopentanoate and [Dihydrolipoyllysine-residue (2-methylpropanoyl)transferase] S-(3-methylbutanoyl)dihydrolipoyllysine. 4-Methyl-2-oxopentanoate + Enzyme N6-(lipoyl)lysine <=> [Dihydrolipoyllysine-residue (2-methylpropanoyl)transferase] S-(3-methylbutanoyl)dihydrolipoyllysine + CO2 (R01702, EC 1.2.4.4). Catalysed by 2-oxoisovalerate dehydrogenase E1 component subunit alpha: 125648931; 2-oxoisovalerate dehydrogenase E1 component subunit beta: 125677451.
- 5alpha-Campestan-3-one <=> Campest-4-en-3-one. Campest-4-en-3-one + NADPH + H+ <=> 5alpha-Campestan-3-one + NADP+ (R07429, EC 1.3.1.22). Catalysed by steroid 5-alpha-reductase: 125661906.
- L-Arginine <=> N(omega)-Hydroxyarginine. L-Arginine + Oxygen + NADPH + H+ <=> N(omega)-Hydroxyarginine + NADP+ + H2O (R00558, EC 1.14.13.39). Catalysed by nitric-oxide synthase, brain: 125657878.
- N(omega)-Hydroxyarginine <=> Nitric oxide. NADPH + 2 N(omega)-Hydroxyarginine + 2 Oxygen + H+ <=> NADP+ + 2 Nitric oxide + 2 L-Citrulline + 2 H2O (R00111, EC 1.14.13.39). Catalysed by nitric-oxide synthase, brain: 125657878.
- 4-Guanidinobutanamide <=> 4-Guanidinobutanoate. 4-Guanidinobutanamide + H2O <=> 4-Guanidinobutanoate + Ammonia (R03180, EC 3.5.1.4). Catalysed by amidase: 130048371.
- 4-Aminobutanoate <=> Homocarnosine. ATP + L-Histidine + 4-Aminobutanoate <=> ADP + Orthophosphate + Homocarnosine (R01991, EC 6.3.2.11). Catalysed by carnosine synthase: 125667616, 125667619, 125673609.
- 4-Aminobutanoate <=> Homocarnosine. Homocarnosine + H2O <=> 4-Aminobutanoate + L-Histidine (R01992, EC 3.4.13.18). Catalysed by cytosolic nonspecific dipeptidase: 125683452, 130047475.
- 4-Guanidinobutanoate <=> 4-Aminobutanoate. 4-Guanidinobutanoate + H2O <=> 4-Aminobutanoate + Urea (R01990, EC 3.5.3.7). Catalysed by taurocyamine/4-guanidinobutanoate/3-guanidinopropanoate hydrolase: 125659615.
- L-Arginine <=> Octopine. Octopine + NAD+ + H2O <=> L-Arginine + Pyruvate + NADH + H+ (R00562, EC 1.5.1.11). Catalysed by D-octopine dehydrogenase: 125670414, 125670567, 125671462.
- D-Arginine <=> 5-Guanidino-2-oxopentanoate. D-Arginine + H2O + Oxygen <=> 5-Guanidino-2-oxopentanoate + Ammonia + Hydrogen peroxide (R02923, EC 1.4.3.3). Catalysed by D-amino-acid oxidase: 125653676, 125670923.
- L-Citrulline <=> L-Arginine. 2 L-Arginine + 4 Oxygen + 3 NADPH + 3 H+ <=> 2 Nitric oxide + 2 L-Citrulline + 3 NADP+ + 4 H2O (R00557, EC 1.14.13.39). Catalysed by nitric-oxide synthase, brain: 125657878.
- Pyridoxal phosphate <=> Pyridoxamine phosphate. Pyridoxamine phosphate + H2O + Oxygen <=> Pyridoxal phosphate + Ammonia + Hydrogen peroxide (R00277, EC 1.4.3.5). Catalysed by pyridoxamine 5'-phosphate oxidase: 125665749.
- Pyridoxamine phosphate <=> Pyridoxamine. ATP + Pyridoxamine <=> ADP + Pyridoxamine phosphate (R02493, EC 2.7.1.35). Catalysed by pyridoxine kinase: 125674145.
- Pyridoxamine phosphate <=> Pyridoxamine. Pyridoxamine + Orthophosphate <=> Pyridoxamine phosphate + H2O (R02494, EC 3.1.3.74). Catalysed by pyridoxal phosphate phosphatase PHOSPHO2: 125665836.
- D-Gluconic acid <=> D-Glucono-1,5-lactone. D-Glucono-1,5-lactone + H2O <=> D-Gluconic acid (R01519, EC 3.1.1.17). Catalysed by gluconolactonase: 125671880, 125671881, 125671882.
- D-Gluconic acid <=> 6-Phospho-D-gluconate. ATP + D-Gluconic acid <=> ADP + 6-Phospho-D-gluconate (R01737, EC 2.7.1.12). Catalysed by gluconokinase: 125652023.
- O-Phospho-L-serine <=> L-Cysteine. O-Phospho-L-serine + Hydrogen sulfide <=> L-Cysteine + Orthophosphate (R07274, EC 2.5.1.47). Catalysed by cysteine synthase: 125650293.
- Tryptamine <=> Indole-3-acetaldehyde. Tryptamine + H2O + Oxygen <=> Indole-3-acetaldehyde + Ammonia + Hydrogen peroxide (R02173, EC 1.4.3.22, 1.4.3.4). Catalysed by monoamine oxidase: 125658339, 125667964; diamine oxidase: 125649361, 125650946, 125650947, 125651284, 125657531, 125677240.
- Pregnenolone <=> 3beta-Hydroxypregn-5-en-20-one sulfate. Pregnenolone + Sulfate <=> 3beta-Hydroxypregn-5-en-20-one sulfate + H2O (R08942, EC 3.1.6.2). Catalysed by steryl-sulfatase: 125650446.
- 17alpha-Hydroxyprogesterone <=> Androstenedione. 17alpha-Hydroxyprogesterone + [Reduced NADPH---hemoprotein reductase] + Oxygen <=> Androstenedione + Acetate + [Oxidized NADPH---hemoprotein reductase] + H2O (R08518, EC 1.14.14.32). Catalysed by steroid 17alpha-monooxygenase / 17alpha-hydroxyprogesterone deacetylase: 125646576, 125646578, 125646588, 125663947, 125675636.
- 11beta-Hydroxyandrost-4-ene-3,17-dione <=> Adrenosterone. 11beta-Hydroxyandrost-4-ene-3,17-dione + NADP+ <=> Adrenosterone + NADPH + H+ (R04758, EC 1.1.1.146). Catalysed by corticosteroid 11-beta-dehydrogenase isozyme 1: 125660942.
- Androstenedione <=> 5alpha-Androstane-3,17-dione. 5alpha-Androstane-3,17-dione + NADP+ <=> Androstenedione + NADPH + H+ (R10242, EC 1.3.1.22). Catalysed by 3-oxo-5-alpha-steroid 4-dehydrogenase 2: 125665974; 3-oxo-5-alpha-steroid 4-dehydrogenase 3 / polyprenol reductase: 125679288.
- Androsterone <=> Androsterone glucuronide. Androsterone + UDP-glucuronate <=> Androsterone glucuronide + UDP (R02478, EC 2.4.1.17). Catalysed by glucuronosyltransferase: 125647018, 125683857, 125683858.
- Dehydroepiandrosterone <=> Dehydroepiandrosterone sulfate. Dehydroepiandrosterone sulfate + H2O <=> Dehydroepiandrosterone + Sulfate (R03404, EC 3.1.6.2). Catalysed by steryl-sulfatase: 125650446.
- Estrone <=> Estrone 3-sulfate. 3'-Phosphoadenylyl sulfate + Estrone <=> Adenosine 3',5'-bisphosphate + Estrone 3-sulfate (R02350, EC 2.8.2.4). Catalysed by estrone sulfotransferase: 125648006.
- Estrone <=> Estradiol-17beta. Estradiol-17beta + NAD+ <=> Estrone + NADH + H+ (R02352, EC 1.1.1.62). Catalysed by 17beta-estradiol 17-dehydrogenase / very-long-chain 3-oxoacyl-CoA reductase: 125645732; 17beta-estradiol 17-dehydrogenase / 3alpha(17beta)-hydroxysteroid dehydrogenase (NAD+) / 3-oxoacyl-[acyl-carrier protein] reductase alpha subunit: 125681457; 17beta-estradiol 17-dehydrogenase / 3beta-hydroxysteroid 3-dehydrogenase: 125683102.
- Estradiol-17beta <=> Estriol. Estradiol-17beta + H+ + Oxygen + NADPH <=> Estriol + NADP+ + H2O (R03089, EC 1.14.14.1). Catalysed by cytochrome P450 family 1 subfamily A1: 125647398, 125648732.
- Estriol <=> 16alpha-Hydroxyestrone. Estriol + NAD+ <=> 16alpha-Hydroxyestrone + NADH + H+ (R04681, EC 1.1.1.62). Catalysed by 17beta-estradiol 17-dehydrogenase / very-long-chain 3-oxoacyl-CoA reductase: 125645732; 17beta-estradiol 17-dehydrogenase / 3alpha(17beta)-hydroxysteroid dehydrogenase (NAD+) / 3-oxoacyl-[acyl-carrier protein] reductase alpha subunit: 125681457; 17beta-estradiol 17-dehydrogenase / 3beta-hydroxysteroid 3-dehydrogenase: 125683102.
- Estriol <=> 16alpha-Hydroxyestrone. Estriol + NADP+ <=> 16alpha-Hydroxyestrone + NADPH + H+ (R04682, EC 1.1.1.62). Catalysed by 17beta-estradiol 17-dehydrogenase / very-long-chain 3-oxoacyl-CoA reductase: 125645732; 17beta-estradiol 17-dehydrogenase / 3alpha(17beta)-hydroxysteroid dehydrogenase (NAD+) / 3-oxoacyl-[acyl-carrier protein] reductase alpha subunit: 125681457; 17beta-estradiol 17-dehydrogenase / 3beta-hydroxysteroid 3-dehydrogenase: 125683102.
- Estrone <=> Estradiol-17beta. Estradiol-17beta + NADP+ <=> Estrone + NADPH + H+ (R02353, EC 1.1.1.62). Catalysed by 17beta-estradiol 17-dehydrogenase / very-long-chain 3-oxoacyl-CoA reductase: 125645732; 17beta-estradiol 17-dehydrogenase / 3alpha(17beta)-hydroxysteroid dehydrogenase (NAD+) / 3-oxoacyl-[acyl-carrier protein] reductase alpha subunit: 125681457; 17beta-estradiol 17-dehydrogenase / 3beta-hydroxysteroid 3-dehydrogenase: 125683102.
- Estrone <=> 16alpha-Hydroxyestrone. Estrone + H+ + Oxygen + NADPH <=> 16alpha-Hydroxyestrone + NADP+ + H2O (R02356, EC 1.14.14.1). Catalysed by cytochrome P450 family 3 subfamily A: 125645775, 125647541, 125666150, 125666792, 125668692, 125668693, 125671292, 125671777, 125674615, 125674617, 125674618, 125674620, 125674622, 125680583.
- Thymidine <=> dTMP. ATP + Thymidine <=> ADP + dTMP (R01567, EC 2.7.1.21). Catalysed by thymidine kinase: 125649975, 125667950, 125671236.
- dTMP <=> dTDP. dTDP + H2O <=> dTMP + Orthophosphate (R02092, EC 3.6.1.5). Catalysed by apyrase: 125657546.
- dTDP <=> dTTP. dTTP + H2O <=> dTDP + Orthophosphate (R02095, EC 3.6.1.5). Catalysed by apyrase: 125657546.
- dTTP <=> dTMP. dTTP + H2O <=> dTMP + Diphosphate (R11323, EC 3.6.1.-). Catalysed by putative bifunctional nucleoside triphosphate pyrophosphatase / methyltransferase: 125650587.
- Thymidine <=> dTMP. dTMP + H2O <=> Thymidine + Orthophosphate (R01569, EC 3.1.3.5, 3.1.3.89). Catalysed by 5'-nucleotidase: 125650963, 125658103, 125660384, 125671996; 5'-deoxynucleotidase: 125646772; 5'-nucleotidase: 125673659, 125673816, 125675588.
- iGb3-Cer + UDP-N-acetyl-D-galactosamine <=> iGb4-Cer. UDP-N-acetyl-D-galactosamine + iGb3-Cer <=> UDP + iGb4-Cer (R11321, EC 2.4.1.79). Catalysed by galactosylgalactosylglucosylceramide beta-D-acetylgalactosaminyltransferase: 125646280, 125655608, 125671243.
- Biotin <=> Biotinyl-5'-AMP. ATP + Biotin <=> Diphosphate + Biotinyl-5'-AMP (R01074, EC 6.3.4.10, 6.3.4.11, 6.3.4.15, 6.3.4.9). Catalysed by biotin---protein ligase: 125658692.
- Biotinyl-5'-AMP <=> Holo-[carboxylase]. Biotinyl-5'-AMP + Apo-[carboxylase] <=> AMP + Holo-[carboxylase] (R05145, EC 6.3.4.10, 6.3.4.11, 6.3.4.15, 6.3.4.9). Catalysed by biotin---protein ligase: 125658692.
- HCO3- <=> CO2. HCO3- + H+ <=> CO2 + H2O (R10092, EC 4.2.1.1). Catalysed by carbonic anhydrase: 125651265, 125664509, 125665393, 125666447, 125671244, 125671245, 125676350, 125677042, 125682337; carbonic anhydrase 2: 125665669, 125675393, 130047076; carbonic anhydrase 4: 125647358, 125659249, 125659250, 125664510, 130049953.
- Starch <=> alpha-D-Glucose. Starch + H2O <=> D-Glucose + Starch (R01790, EC 3.2.1.3). Catalysed by maltase-glucoamylase: 125668043.
- Starch <=> Dextrin. Starch <=> Dextrin + Maltose (R02112, EC 3.2.1.1). Catalysed by alpha-amylase: 125666035, 125671386, 125680218, 125681244, 125682245, 125683520.
- Maltodextrin <=> Maltose. Maltodextrin + H2O <=> Maltose (R11262, EC 3.2.1.1). Catalysed by alpha-amylase: 125666035, 125671386, 125680218, 125681244, 125682245, 125683520.
- Maltose <=> D-Glucose. Maltose + H2O <=> 2 D-Glucose (R00028, EC 3.2.1.20). Catalysed by alpha-glucosidase: 125678832; maltase-glucoamylase: 125668043; lysosomal alpha-glucosidase: 125668224.
- 6-Pyruvoyltetrahydropterin <=> 6-Lactoyl-5,6,7,8-tetrahydropterin. 6-Lactoyl-5,6,7,8-tetrahydropterin + NADP+ <=> 6-Pyruvoyltetrahydropterin + NADPH + H+ (R04285, EC 1.1.1.184, 1.1.1.21). Catalysed by aldehyde reductase: 125679287; carbonyl reductase 1: 125663961, 125664113, 130046278, 130046348, 130054884.
- 6-Lactoyl-5,6,7,8-tetrahydropterin <=> Tetrahydrobiopterin. Tetrahydrobiopterin + NADP+ <=> 6-Lactoyl-5,6,7,8-tetrahydropterin + NADPH + H+ (R01813, EC 1.1.1.153). Catalysed by sepiapterin reductase: 125659377.
- Tetrahydrobiopterin <=> Dihydrobiopterin. Dihydrobiopterin + NADH + H+ <=> Tetrahydrobiopterin + NAD+ (R01793, EC 1.5.1.34). Catalysed by dihydropteridine reductase: 125667842.
- 7,8-Dihydrobiopterin <=> Sepiapterin. 7,8-Dihydrobiopterin + NADP+ <=> Sepiapterin + NADPH + H+ (R02975, EC 1.1.1.153, 1.1.1.184). Catalysed by sepiapterin reductase: 125659377; carbonyl reductase 1: 125663961, 125664113, 130046278, 130046348, 130054884.
- Tetrahydrobiopterin <=> Dihydrobiopterin. Dihydrobiopterin + NADPH + H+ <=> Tetrahydrobiopterin + NADP+ (R01794, EC 1.5.1.34). Catalysed by dihydropteridine reductase: 125667842.
- Tetrahydrobiopterin <=> 4a-Hydroxytetrahydrobiopterin. L-Phenylalanine + Tetrahydrobiopterin + Oxygen <=> L-Tyrosine + 4a-Hydroxytetrahydrobiopterin (R07211, EC 1.14.16.1). Catalysed by phenylalanine-4-hydroxylase: 125673201.
- 4a-Hydroxytetrahydrobiopterin <=> Dihydrobiopterin. 4a-Hydroxytetrahydrobiopterin <=> Dihydrobiopterin + H2O (R04734, EC 4.2.1.96). Catalysed by 4a-hydroxytetrahydrobiopterin dehydratase: 125681963.
- Tetrahydrobiopterin <=> 4a-Hydroxytetrahydrobiopterin. L-Tyrosine + Tetrahydrobiopterin + Oxygen <=> 3,4-Dihydroxy-L-phenylalanine + 4a-Hydroxytetrahydrobiopterin (R07212, EC 1.14.16.2). Catalysed by tyrosine 3-monooxygenase: 125673915.
- Tetrahydrobiopterin <=> 4a-Hydroxytetrahydrobiopterin. L-Tryptophan + Tetrahydrobiopterin + Oxygen <=> 5-Hydroxy-L-tryptophan + 4a-Hydroxytetrahydrobiopterin (R07213, EC 1.14.16.4). Catalysed by tryptophan 5-monooxygenase: 125673005.
- Tetrahydrobiopterin <=> 6-(1'-Hydroxy-2'-oxopropyl)-tetrahydropterin. Tetrahydrobiopterin + NADP+ <=> 6-(1'-Hydroxy-2'-oxopropyl)-tetrahydropterin + NADPH + H+ (R11764, EC 1.1.1.21). Catalysed by aldehyde reductase: 125679287.
- 6-(1'-Hydroxy-2'-oxopropyl)-tetrahydropterin <=> 6-Pyruvoyltetrahydropterin. 6-(1'-Hydroxy-2'-oxopropyl)-tetrahydropterin + NADP+ <=> 6-Pyruvoyltetrahydropterin + NADPH + H+ (R11763, EC 1.1.1.153). Catalysed by sepiapterin reductase: 125659377.
- Tetrahydrobiopterin <=> 7,8-Dihydrobiopterin. Tetrahydrobiopterin + NADP+ <=> 7,8-Dihydrobiopterin + NADPH + H+ (R11765, EC 1.5.1.3). Catalysed by dihydrofolate reductase: 125661925, 125661926.
- Naringenin <=> Naringenin 7-O-beta-D-glucoside. Naringenin 7-O-beta-D-glucoside + H2O <=> Naringenin + beta-D-Glucose (R13081, EC 3.2.1.21). Catalysed by beta-glucosidase: 125674036, 125676010.
- N-Acetylneuraminate <=> N-Acetyl-D-mannosamine. N-Acetylneuraminate <=> N-Acetyl-D-mannosamine + Pyruvate (R01811, EC 4.1.3.3). Catalysed by N-acetylneuraminate lyase: 125671938, 125682368, 130051586.
- Tyramine <=> 4-Hydroxyphenylacetaldehyde. Tyramine + H2O + Oxygen <=> 4-Hydroxyphenylacetaldehyde + Ammonia + Hydrogen peroxide (R02382, EC 1.4.3.4). Catalysed by monoamine oxidase: 125658339, 125667964.
- Very-long-chain acyl-CoA <=> Very-long-chain trans-2,3-dehydroacyl-CoA. Very-long-chain acyl-CoA + NADP+ <=> Very-long-chain trans-2,3-dehydroacyl-CoA + NADPH + H+ (R10828, EC 1.3.1.93). Catalysed by very-long-chain enoyl-CoA reductase: 125669560.
